Pathway: Biosynthesis of secondary metabolites - Salmonella enterica subsp. enterica serovar Javiana (part 2 of 3)
KEGG pathway senj01110
Organism: Salmonella enterica subsp. enterica serovar Javiana (Prokaryotes > Bacteria > Enterobacteria > Salmonella)
The steps and any description are KEGG's general ones. This genome's genes are matched to them by orthology.

Trehalose biosynthesis, D-glucose-1P => trehalose (module M00565, complete in this genome):
6. 1-alpha-D-[(1->4)-alpha-D-Glucosyl](n-1)-alpha-D-glucopyranoside <=> alpha,alpha-Trehalose. 1-alpha-D-[(1->4)-alpha-D-Glucosyl](n-1)-alpha-D-glucopyranoside + H2O <=> alpha,alpha-Trehalose + Maltodextrin (R11256, EC 3.2.1.141). Catalysed by maltooligosyltrehalose trehalohydrolase: CFSAN001992_03755.

Pantothenate biosynthesis, valine/L-aspartate => pantothenate (module M00119, complete in this genome):
1. L-Valine <=> 3-Methyl-2-oxobutanoic acid. Reaction R01214 (CFSAN001992_14155), as in step 5 of module M00019.
2. 3-Methyl-2-oxobutanoic acid <=> 2-Dehydropantoate. 5,10-Methylenetetrahydrofolate + 3-Methyl-2-oxobutanoic acid + H2O <=> Tetrahydrofolate + 2-Dehydropantoate (R01226, EC 2.1.2.11). Catalysed by 3-methyl-2-oxobutanoate hydroxymethyltransferase: panB (CFSAN001992_10085).
3. 2-Dehydropantoate <=> (R)-Pantoate. (R)-Pantoate + NADP+ <=> 2-Dehydropantoate + NADPH + H+ (R02472, EC 1.1.1.169). Catalysed by 2-dehydropantoate 2-reductase: CFSAN001992_09025, CFSAN001992_20675.
4. New starting compound: L-Aspartate <=> beta-Alanine. L-Aspartate <=> beta-Alanine + CO2 (R00489, EC 4.1.1.11). Catalysed by aspartate 1-decarboxylase: CFSAN001992_10095.
5. (R)-Pantoate + beta-Alanine <=> Pantothenate. ATP + (R)-Pantoate + beta-Alanine <=> AMP + Diphosphate + Pantothenate (R02473, EC 6.3.2.1). Catalysed by pantoate--beta-alanine ligase: panC (CFSAN001992_10090).

Leucine biosynthesis, 2-oxoisovalerate => 2-oxoisocaproate (module M00432, complete in this genome):
1. 3-Methyl-2-oxobutanoic acid + Acetyl-CoA <=> alpha-Isopropylmalate. alpha-Isopropylmalate + CoA <=> Acetyl-CoA + 3-Methyl-2-oxobutanoic acid + H2O (R01213, EC 2.3.3.13). Catalysed by 2-isopropylmalate synthase: CFSAN001992_10440.
2. alpha-Isopropylmalate <=> (2R,3S)-3-Isopropylmalate. alpha-Isopropylmalate <=> 2-Isopropylmaleate + H2O (R03968, EC 4.2.1.33). Catalysed by 3-isopropylmalate/(R)-2-methylmalate dehydratase large subunit: CFSAN001992_10450; 3-isopropylmalate/(R)-2-methylmalate dehydratase small subunit: leuD (CFSAN001992_10455). Then: (2R,3S)-3-Isopropylmalate <=> 2-Isopropylmaleate + H2O (R04001, EC 4.2.1.33). Catalysed by 3-isopropylmalate/(R)-2-methylmalate dehydratase large subunit: CFSAN001992_10450; 3-isopropylmalate/(R)-2-methylmalate dehydratase small subunit: leuD.
3. (2R,3S)-3-Isopropylmalate => 4-Methyl-2-oxopentanoate. (2R,3S)-3-Isopropylmalate + NAD+ <=> (2S)-2-Isopropyl-3-oxosuccinate + NADH + H+ (R04426, EC 1.1.1.85). Catalysed by 3-isopropylmalate dehydrogenase: CFSAN001992_10445. Then: 4-Methyl-2-oxopentanoate + CO2 <=> (2S)-2-Isopropyl-3-oxosuccinate (R01652). Non-enzymatic.

dTDP-L-Rha biosynthesis, Glc-1P => dTDP-L-Rha (module M00793, complete in this genome):
1. D-Glucose 1-phosphate <=> dTDP-glucose. dTTP + D-Glucose 1-phosphate <=> Diphosphate + dTDP-glucose (R02328, EC 2.7.7.24). Catalysed by glucose-1-phosphate thymidylyltransferase: CFSAN001992_00950.
2. dTDP-glucose <=> dTDP-4-oxo-6-deoxy-D-glucose. dTDP-glucose <=> dTDP-4-oxo-6-deoxy-D-glucose + H2O (R06513, EC 4.2.1.46). Catalysed by dTDP-glucose 4,6-dehydratase: CFSAN001992_00940, CFSAN001992_14050.
3. dTDP-4-oxo-6-deoxy-D-glucose <=> dTDP-4-dehydro-beta-L-rhamnose (R06514, EC 5.1.3.13). Catalysed by dTDP-4-dehydrorhamnose 3,5-epimerase: CFSAN001992_00955.
4. dTDP-4-dehydro-beta-L-rhamnose <=> dTDP-L-rhamnose. dTDP-L-rhamnose + NADP+ <=> dTDP-4-dehydro-beta-L-rhamnose + NADPH + H+ (R02777, EC 1.1.1.133). Catalysed by dTDP-4-dehydrorhamnose reductase: CFSAN001992_00945.

Phenylalanine biosynthesis, chorismate => phenylpyruvate => phenylalanine (module M00024, complete in this genome):
1. Chorismate <=> Prephenate (R01715, EC 5.4.99.5). Catalysed by chorismate mutase: CFSAN001992_05255; chorismate mutase / prephenate dehydratase: pheA (CFSAN001992_20340); chorismate mutase / prephenate dehydrogenase: tyrA (CFSAN001992_20330).
2. Prephenate <=> Phenylpyruvate. Prephenate <=> Phenylpyruvate + H2O + CO2 (R01373, EC 4.2.1.51). Catalysed by chorismate mutase / prephenate dehydratase: pheA.
3. Phenylpyruvate <=> L-Phenylalanine. L-Phenylalanine + 2-Oxoglutarate <=> Phenylpyruvate + L-Glutamate (R00694, EC 2.6.1.1, 2.6.1.57, 2.6.1.9). Catalysed by aspartate aminotransferase: CFSAN001992_06665; histidinol-phosphate aminotransferase: CFSAN001992_01065; aromatic-amino-acid transaminase: CFSAN001992_12640.

Cysteine biosynthesis, serine => cysteine (module M00021, complete in this genome):
1. L-Serine <=> O-Acetyl-L-serine. L-Serine + Acetyl-CoA <=> O-Acetyl-L-serine + CoA (R00586, EC 2.3.1.30). Catalysed by serine O-acetyltransferase: cysE (CFSAN001992_15155).
2. O-Acetyl-L-serine + Hydrogen sulfide <=> L-Cysteine. O-Acetyl-L-serine + Hydrogen sulfide <=> L-Cysteine + Acetate (R00897, EC 2.5.1.47). Catalysed by cysteine synthase: CFSAN001992_08915, CFSAN001992_21425.

C10-C20 isoprenoid biosynthesis, bacteria (module M00364, complete in this genome):
1. Dimethylallyl diphosphate + Isopentenyl diphosphate <=> Geranyl diphosphate. Dimethylallyl diphosphate + Isopentenyl diphosphate <=> Diphosphate + Geranyl diphosphate (R01658, EC 2.5.1.1). Catalysed by farnesyl diphosphate synthase: CFSAN001992_09080.
2. Geranyl diphosphate + Isopentenyl diphosphate <=> trans,trans-Farnesyl diphosphate. Geranyl diphosphate + Isopentenyl diphosphate <=> Diphosphate + trans,trans-Farnesyl diphosphate (R02003, EC 2.5.1.10). Catalysed by farnesyl diphosphate synthase: CFSAN001992_09080.
3. trans,trans-Farnesyl diphosphate + Isopentenyl diphosphate <=> Geranylgeranyl diphosphate. Reaction R02061. No gene is listed for this step.

Lysine biosynthesis, DAP aminotransferase pathway, aspartate => lysine (module M00527, partly present):
1. L-Aspartate <=> 4-Phospho-L-aspartate. Reaction R00480 (CFSAN001992_12785, thrA, metL), as in step 1 of module M00018.
2. 4-Phospho-L-aspartate <=> L-Aspartate 4-semialdehyde. Reaction R02291 (CFSAN001992_15935), as in step 2 of module M00018.
3. L-Aspartate 4-semialdehyde <=> (2S,4S)-4-Hydroxy-2,3,4,5-tetrahydrodipicolinate. L-Aspartate 4-semialdehyde + Pyruvate <=> (2S,4S)-4-Hydroxy-2,3,4,5-tetrahydrodipicolinate + H2O (R10147, EC 4.3.3.7). Catalysed by 4-hydroxy-tetrahydrodipicolinate synthase: CFSAN001992_21135.
4. (2S,4S)-4-Hydroxy-2,3,4,5-tetrahydrodipicolinate <=> 2,3,4,5-Tetrahydrodipicolinate. 2,3,4,5-Tetrahydrodipicolinate + NAD+ + H2O <=> (2S,4S)-4-Hydroxy-2,3,4,5-tetrahydrodipicolinate + NADH + H+ (R04198, EC 1.17.1.8). Catalysed by 4-hydroxy-tetrahydrodipicolinate reductase: CFSAN001992_10710. Alternatively: 2,3,4,5-Tetrahydrodipicolinate + NADP+ + H2O <=> (2S,4S)-4-Hydroxy-2,3,4,5-tetrahydrodipicolinate + NADPH + H+ (R04199, EC 1.17.1.8). Catalysed by 4-hydroxy-tetrahydrodipicolinate reductase: CFSAN001992_10710.
5. 2,3,4,5-Tetrahydrodipicolinate <=> LL-2,6-Diaminoheptanedioate. Reaction R07613. No gene is listed for this step.
6. LL-2,6-Diaminoheptanedioate <=> meso-2,6-Diaminoheptanedioate (R02735, EC 5.1.1.7). Catalysed by diaminopimelate epimerase: dapF (CFSAN001992_13950).
7. meso-2,6-Diaminoheptanedioate <=> L-Lysine. meso-2,6-Diaminoheptanedioate <=> L-Lysine + CO2 (R00451, EC 4.1.1.20). Catalysed by diaminopimelate decarboxylase: CFSAN001992_18505.

Tryptophan biosynthesis, chorismate => tryptophan (module M00023, partly present):
1. Chorismate <=> Anthranilate. Chorismate + Ammonia <=> Anthranilate + Pyruvate + H2O (R00985, EC 4.1.3.27). Catalysed by anthranilate synthase component I: CFSAN001992_02865. Alternatively: Chorismate + L-Glutamine <=> Anthranilate + Pyruvate + L-Glutamate (R00986, EC 4.1.3.27). Catalysed by anthranilate synthase component I: CFSAN001992_02865.
2. Anthranilate <=> N-(5-Phospho-D-ribosyl)anthranilate. N-(5-Phospho-D-ribosyl)anthranilate + Diphosphate <=> Anthranilate + 5-Phospho-alpha-D-ribose 1-diphosphate (R01073, EC 2.4.2.18). Catalysed by anthranilate phosphoribosyltransferase: CFSAN001992_02840.
3. N-(5-Phospho-D-ribosyl)anthranilate <=> 1-(2-Carboxyphenylamino)-1-deoxy-D-ribulose 5-phosphate (R03509, EC 5.3.1.24). Catalysed by indole-3-glycerol phosphate synthase / phosphoribosylanthranilate isomerase: CFSAN001992_02835.
4. 1-(2-Carboxyphenylamino)-1-deoxy-D-ribulose 5-phosphate <=> Indoleglycerol phosphate. 1-(2-Carboxyphenylamino)-1-deoxy-D-ribulose 5-phosphate <=> Indoleglycerol phosphate + CO2 + H2O (R03508, EC 4.1.1.48). Catalysed by indole-3-glycerol phosphate synthase / phosphoribosylanthranilate isomerase: CFSAN001992_02835.
5. Indoleglycerol phosphate <=> L-Tryptophan. L-Serine + Indoleglycerol phosphate <=> L-Tryptophan + D-Glyceraldehyde 3-phosphate + H2O (R02722, EC 4.2.1.20). Catalysed by tryptophan synthase alpha chain: trpA (CFSAN001992_02825); tryptophan synthase beta chain: CFSAN001992_02830.

Ornithine-ammonia cycle (module M00978, partly present):
1. Ammonia <=> L-Glutamine. ATP + L-Glutamate + Ammonia <=> ADP + Orthophosphate + L-Glutamine (R00253, EC 6.3.1.2). Catalysed by glutamine synthetase: glnA (CFSAN001992_13680).
2. L-Glutamine <=> Carbamoyl phosphate. 2 ATP + L-Glutamine + HCO3- + H2O <=> 2 ADP + Orthophosphate + L-Glutamate + Carbamoyl phosphate (R00575, EC 6.3.5.5). Catalysed by carbamoyl-phosphate synthase large subunit: carB (CFSAN001992_10690); carbamoyl-phosphate synthase small subunit: CFSAN001992_10695.
3. Carbamoyl phosphate <=> L-Citrulline. Carbamoyl phosphate + L-Ornithine <=> Orthophosphate + L-Citrulline (R01398, EC 2.1.3.3). Catalysed by ornithine carbamoyltransferase: CFSAN001992_11625, CFSAN001992_11645.
4. L-Citrulline <=> N-(L-Arginino)succinate. ATP + L-Citrulline + L-Aspartate <=> AMP + Diphosphate + N-(L-Arginino)succinate (R01954, EC 6.3.4.5). Catalysed by argininosuccinate synthase: CFSAN001992_17095.
5. N-(L-Arginino)succinate <=> L-Arginine. N-(L-Arginino)succinate <=> Fumarate + L-Arginine (R01086, EC 4.3.2.1). Catalysed by argininosuccinate lyase: CFSAN001992_13075.
6. L-Arginine <=> CO2 + Ammonia. Reaction R13308. No gene is listed for this step.

Further reactions:
  3-Oxo-OPC8-CoA <=> OPC6-CoA. OPC6-CoA + Acetyl-CoA <=> CoA + 3-Oxo-OPC8-CoA (R07891, EC 2.3.1.16). Catalysed by acetyl-CoA acyltransferase: fadA (CFSAN001992_13775), fadI (CFSAN001992_21640).
  3-Oxo-OPC6-CoA <=> OPC4-CoA. OPC4-CoA + Acetyl-CoA <=> CoA + 3-Oxo-OPC6-CoA (R07895, EC 2.3.1.16). Catalysed by acetyl-CoA acyltransferase: fadA, fadI.
  3-Oxo-OPC4-CoA <=> (+)-7-Isojasmonic acid CoA. (+)-7-Isojasmonic acid CoA + Acetyl-CoA <=> CoA + 3-Oxo-OPC4-CoA (R07899, EC 2.3.1.16). Catalysed by acetyl-CoA acyltransferase: fadA, fadI.
  Acetyl-CoA <=> Acetoacetyl-CoA. 2 Acetyl-CoA <=> CoA + Acetoacetyl-CoA (R00238, EC 2.3.1.16, 2.3.1.9). Catalysed by acetyl-CoA C-acetyltransferase: CFSAN001992_18475; acetyl-CoA acyltransferase: fadA, fadI.
  trans-Anhydromevalonate 5-phosphate <=> Isopentenyl phosphate. trans-Anhydromevalonate 5-phosphate <=> Isopentenyl phosphate + CO2 (R12895, EC 4.1.1.126). Catalysed by flavin prenyltransferase: CFSAN001992_18935, CFSAN001992_21800.
  2-Phosphoglycolate <=> Glycolate. 2-Phosphoglycolate + H2O <=> Glycolate + Orthophosphate (R01334, EC 3.1.3.18). Catalysed by phosphoglycolate phosphatase: CFSAN001992_16170.
  Hydrogen peroxide <=> Oxygen. 2 Hydrogen peroxide <=> Oxygen + 2 H2O (R00009, EC 1.11.1.6). Catalysed by catalase: katE (CFSAN001992_05005).
  Glycine <=> L-Serine. 5,10-Methylenetetrahydrofolate + Glycine + H2O <=> Tetrahydrofolate + L-Serine (R00945, EC 2.1.2.1). Catalysed by glycine hydroxymethyltransferase: glyA (CFSAN001992_20765).
  Hydroxypyruvate <=> D-Glycerate. D-Glycerate + NAD+ <=> Hydroxypyruvate + NADH + H+ (R01388, EC 1.1.1.81). Catalysed by glyoxylate/hydroxypyruvate/2-ketogluconate reductase: CFSAN001992_15425; glyoxylate/hydroxypyruvate reductase: ghrA (CFSAN001992_05970).
  Hydroxypyruvate <=> D-Glycerate. D-Glycerate + NADP+ <=> Hydroxypyruvate + NADPH + H+ (R01392, EC 1.1.1.79, 1.1.1.81). Catalysed by glyoxylate/hydroxypyruvate/2-ketogluconate reductase: CFSAN001992_15425; glyoxylate/hydroxypyruvate reductase: ghrA.
  Glycine <=> Ammonia. Glycine + Tetrahydrofolate + NAD+ <=> 5,10-Methylenetetrahydrofolate + Ammonia + CO2 + NADH + H+ (R01221, EC 1.4.1.27). Catalysed by glycine cleavage system P protein (glycine dehydrogenase): CFSAN001992_18300; dihydrolipoyl dehydrogenase: CFSAN001992_10220; glycine cleavage system T protein (aminomethyltransferase): gcvT (CFSAN001992_18290); glycine cleavage system H protein: CFSAN001992_18295.
  D-Fructose 6-phosphate <=> D-Mannose 6-phosphate. D-Mannose 6-phosphate <=> D-Fructose 6-phosphate (R00772, EC 5.3.1.8). Catalysed by mannose-6-phosphate isomerase: CFSAN001992_04245.
  D-Mannose 6-phosphate <=> D-Mannose 1-phosphate (R01818, EC 5.4.2.8). Catalysed by phosphomannomutase: CFSAN001992_00900, CFSAN001992_01015.
  D-Mannose 1-phosphate <=> GDP-mannose. GTP + D-Mannose 1-phosphate <=> Diphosphate + GDP-mannose (R00885, EC 2.7.7.13). Catalysed by mannose-1-phosphate guanylyltransferase: cpsB (CFSAN001992_00895), CFSAN001992_01010.
  Anthraniloyl-CoA <=> 2-Methylquinolin-4-ol. Anthraniloyl-CoA + 2 Malonyl-CoA <=> 2-Methylquinolin-4-ol + 3 CO2 + 3 CoA (R12049, EC 2.3.1.-). Catalysed by acyl carrier protein: CFSAN001992_05660, CFSAN001992_19120.
  Indoleglycerol phosphate <=> Indole. Indoleglycerol phosphate <=> Indole + D-Glyceraldehyde 3-phosphate (R02340, EC 4.2.1.20). Catalysed by tryptophan synthase alpha chain: trpA; tryptophan synthase beta chain: CFSAN001992_02830.
  L-Methionine <=> S-Adenosyl-L-methionine. Orthophosphate + Diphosphate + S-Adenosyl-L-methionine <=> ATP + L-Methionine + H2O (R00177, EC 2.5.1.6). Catalysed by S-adenosylmethionine synthetase: CFSAN001992_18125.
  Prephenate <=> L-Arogenate. Oxaloacetate + L-Arogenate <=> L-Aspartate + Prephenate (R01731, EC 2.6.1.57). Catalysed by aromatic-amino-acid transaminase: CFSAN001992_12640.
  L-Ornithine <=> D-Ornithine (R00672, EC 5.1.1.12). Catalysed by ornithine racemase: CFSAN001992_21790.
  L-Arogenate <=> L-Phenylalanine. L-Arogenate <=> L-Phenylalanine + H2O + CO2 (R00691, EC 4.2.1.51). Catalysed by chorismate mutase / prephenate dehydratase: pheA.
  L-Lysine <=> Cadaverine. L-Lysine <=> Cadaverine + CO2 (R00462, EC 4.1.1.18). Catalysed by lysine decarboxylase: CFSAN001992_09805, CFSAN001992_20740.
  L-Glutamate + L-Cysteine => gamma-L-Glutamyl-L-cysteine. ATP + L-Glutamate + L-Cysteine <=> ADP + Orthophosphate + gamma-L-Glutamyl-L-cysteine (R00894, EC 6.3.2.2). Catalysed by glutamate---cysteine ligase: CFSAN001992_19425.
  trans,trans-Farnesyl diphosphate <=> all-trans-Octaprenyl diphosphate. trans,trans-Farnesyl diphosphate + 5 Isopentenyl diphosphate <=> all-trans-Octaprenyl diphosphate + 5 Diphosphate (R09248, EC 2.5.1.90). Catalysed by octaprenyl-diphosphate synthase: CFSAN001992_17030.
  Acyl-carrier protein + Malonyl-CoA <=> Malonyl-[acyl-carrier protein]. Malonyl-CoA + Acyl-carrier protein <=> CoA + Malonyl-[acyl-carrier protein] (R01626, EC 2.3.1.39). Catalysed by [acyl-carrier-protein] S-malonyltransferase: CFSAN001992_05670.
  Acetyl-CoA <=> Malonyl-CoA. ATP + Acetyl-CoA + HCO3- <=> ADP + Orthophosphate + Malonyl-CoA (R00742, EC 6.4.1.2). Catalysed by acetyl-CoA carboxylase, biotin carboxylase subunit: CFSAN001992_16650; acetyl-CoA carboxylase carboxyl transferase subunit alpha: CFSAN001992_09815; acetyl-CoA carboxylase carboxyl transferase subunit beta: CFSAN001992_21750; acetyl-CoA carboxylase biotin carboxyl carrier protein: CFSAN001992_16655.
  Acetate <=> Acetyl-CoA. ATP + Acetate + CoA <=> AMP + Diphosphate + Acetyl-CoA (R00235, EC 6.2.1.1). Catalysed by acetyl-CoA synthetase: CFSAN001992_12500.
  Propanoyl-CoA + Acetyl-CoA <=> 2-Methylacetoacetyl-CoA. Propanoyl-CoA + Acetyl-CoA <=> CoA + 2-Methylacetoacetyl-CoA (R00927, EC 2.3.1.16). Catalysed by acetyl-CoA acyltransferase: fadA, fadI.
  cis-beta-D-Glucosyl-2-hydroxycinnamate <=> cis-2-Hydroxycinnamate. cis-beta-D-Glucosyl-2-hydroxycinnamate + H2O <=> cis-2-Hydroxycinnamate + D-Glucose (R04998, EC 3.2.1.21). Catalysed by beta-glucosidase: CFSAN001992_00530.
  Malonyl-CoA <=> Dodecanoyl-[acyl-carrier protein]. Malonyl-CoA + Acetyl-CoA <=> Dodecanoyl-[acyl-carrier protein] (R11671). Catalysed by 3-oxoacyl-[acyl-carrier protein] reductase: fabG (CFSAN001992_05665); enoyl-[acyl-carrier protein] reductase I: CFSAN001992_02995; [acyl-carrier-protein] S-malonyltransferase: CFSAN001992_05670.
  L-Aspartate <=> Oxaloacetate. L-Aspartate + 2-Oxoglutarate <=> Oxaloacetate + L-Glutamate (R00355, EC 2.6.1.1). Catalysed by aspartate aminotransferase: CFSAN001992_06665.
  Oxaloacetate <=> Phosphoenolpyruvate. ATP + Oxaloacetate <=> ADP + Phosphoenolpyruvate + CO2 (R00341, EC 4.1.1.49). Catalysed by phosphoenolpyruvate carboxykinase (ATP): CFSAN001992_16080.
  Pyruvate <=> Phosphoenolpyruvate. ATP + Pyruvate + H2O <=> AMP + Phosphoenolpyruvate + Orthophosphate (R00199, EC 2.7.9.2). Catalysed by pyruvate, water dikinase: CFSAN001992_04850.
  Pyruvate <=> Phosphoenolpyruvate. ATP + Pyruvate <=> ADP + Phosphoenolpyruvate (R00200, EC 2.7.1.40). Catalysed by pyruvate kinase: CFSAN001992_01990, CFSAN001992_04705.
  Pyruvate <=> Acetyl-CoA. Pyruvate + CoA + NAD+ <=> Acetyl-CoA + CO2 + NADH + H+ (R00209, EC 1.2.1.104). Catalysed by pyruvate dehydrogenase E1 component: aceE (CFSAN001992_10230); dihydrolipoyl dehydrogenase: CFSAN001992_10220; pyruvate dehydrogenase E2 component (dihydrolipoyllysine-residue acetyltransferase): aceF (CFSAN001992_10225).
  Pyruvate <=> Acetyl-CoA. 2 Reduced ferredoxin + Acetyl-CoA + CO2 + 2 H+ <=> 2 Oxidized ferredoxin + Pyruvate + CoA (R01196, EC 1.2.7.1). Catalysed by pyruvate-ferredoxin/flavodoxin oxidoreductase: CFSAN001992_03285.
  4-Coumarate <=> 4-Hydroxystyrene. 4-Coumarate <=> 4-Hydroxystyrene + CO2 (R02952, EC 4.1.1.102). Catalysed by flavin prenyltransferase: CFSAN001992_18935, CFSAN001992_21800.
  Sinapyl alcohol <=> Syringyl lignin (R03919, EC 1.11.1.21). Catalysed by catalase-peroxidase: CFSAN001992_13150.
  L-Tyrosine <=> 3-(4-Hydroxyphenyl)pyruvate. L-Tyrosine + 2-Oxoglutarate <=> 3-(4-Hydroxyphenyl)pyruvate + L-Glutamate (R00734, EC 2.6.1.1, 2.6.1.57, 2.6.1.9). Catalysed by aspartate aminotransferase: CFSAN001992_06665; histidinol-phosphate aminotransferase: CFSAN001992_01065; aromatic-amino-acid transaminase: CFSAN001992_12640.
  Coniferyl alcohol <=> Guaiacyl lignin (R02596, EC 1.11.1.21). Catalysed by catalase-peroxidase: CFSAN001992_13150.
  4-Coumaryl alcohol <=> p-Hydroxyphenyl lignin (R04007, EC 1.11.1.21). Catalysed by catalase-peroxidase: CFSAN001992_13150.
  Dimethylallyl diphosphate <=> tRNA containing 6-isopentenyladenosine. Dimethylallyl diphosphate + tRNA adenine <=> Diphosphate + tRNA containing 6-isopentenyladenosine (R01122, EC 2.5.1.75). Catalysed by tRNA dimethylallyltransferase: miaA (CFSAN001992_12075).
  Dimethylallyl diphosphate <=> 1-Hydroxy-2-methyl-2-butenyl 4-diphosphate. Dimethylallyl diphosphate + 2 Oxidized ferredoxin + H2O <=> 1-Hydroxy-2-methyl-2-butenyl 4-diphosphate + 2 Reduced ferredoxin + 2 H+ (R08210, EC 1.17.7.4). Catalysed by 4-hydroxy-3-methylbut-2-en-1-yl diphosphate reductase: ispH.
  Menaquinone <=> Menaquinol. Menaquinone + H+ + NADH <=> Menaquinol + NAD+ (R02964, EC 1.6.5.2). Catalysed by NAD(P)H dehydrogenase (quinone): CFSAN001992_06050; NAD(P)H dehydrogenase (quinone): CFSAN001992_11875.
  Isochorismate <=> (2S,3S)-2,3-Dihydro-2,3-dihydroxybenzoate. Isochorismate + H2O <=> (2S,3S)-2,3-Dihydro-2,3-dihydroxybenzoate + Pyruvate (R03037, EC 3.3.2.1). Catalysed by bifunctional isochorismate lyase / aryl carrier protein: CFSAN001992_08345.
  (2S,3S)-2,3-Dihydro-2,3-dihydroxybenzoate <=> 2,3-Dihydroxybenzoate. (2S,3S)-2,3-Dihydro-2,3-dihydroxybenzoate + NAD+ <=> 2,3-Dihydroxybenzoate + NADH + H+ (R01505, EC 1.3.1.28). Catalysed by 2,3-dihydro-2,3-dihydroxybenzoate dehydrogenase: CFSAN001992_08340.
  2,3-Dihydroxybenzoate <=> Enterochelin. 6 ATP + 3 2,3-Dihydroxybenzoate + 3 L-Serine <=> Enterochelin + 6 AMP + 6 Diphosphate (R07644, EC 6.3.2.14). Catalysed by bifunctional isochorismate lyase / aryl carrier protein: CFSAN001992_08345; enterobactin synthetase component D / holo-[acyl-carrier protein] synthase: CFSAN001992_08415; 2,3-dihydroxybenzoate---[aryl-carrier protein] ligase: entE (CFSAN001992_08350).
  Phylloquinol <=> Phylloquinone. Phylloquinone + NADH + H+ <=> Phylloquinol + NAD+ (R03816, EC 1.6.5.2). Catalysed by NAD(P)H dehydrogenase (quinone): CFSAN001992_06050; NAD(P)H dehydrogenase (quinone): CFSAN001992_11875.
  L-Valine <=> 3-Methyl-2-oxobutanoic acid. L-Valine + Pyruvate <=> 3-Methyl-2-oxobutanoic acid + L-Alanine (R01215, EC 2.6.1.66). Catalysed by valine--pyruvate aminotransferase: avtA (CFSAN001992_15320); alanine-synthesizing transaminase: CFSAN001992_21930.
  2-Oxoglutarate <=> Succinyl-CoA. 2-Oxoglutarate + CoA + NAD+ <=> Succinyl-CoA + CO2 + NADH + H+ (R08549, EC 1.2.1.105). Catalysed by 2-oxoglutarate dehydrogenase E1 component: sucA (CFSAN001992_07710); dihydrolipoyl dehydrogenase: CFSAN001992_10220; 2-oxoglutarate dehydrogenase E2 component (dihydrolipoamide succinyltransferase): CFSAN001992_07705.
  L-Glutamate <=> 2-Oxoglutarate. 2 L-Glutamate + NADP+ <=> L-Glutamine + 2-Oxoglutarate + NADPH + H+ (R00114, EC 1.4.1.13). Catalysed by glutamate synthase (NADPH) large chain: gltB (CFSAN001992_16900); glutamate synthase (NADPH) small chain: gltD (CFSAN001992_16895).
  L-Glutamate <=> L-Glutamyl 5-phosphate. ATP + L-Glutamate <=> ADP + L-Glutamyl 5-phosphate (R00239, EC 2.7.2.11). Catalysed by glutamate 5-kinase: CFSAN001992_09585.
  L-Glutamate <=> N-Acetyl-L-glutamate. Acetyl-CoA + L-Glutamate <=> CoA + N-Acetyl-L-glutamate (R00259, EC 2.3.1.1). Catalysed by amino-acid N-acetyltransferase: CFSAN001992_18615.
  N-Acetyl-L-glutamate <=> N-Acetyl-L-glutamate 5-phosphate. ATP + N-Acetyl-L-glutamate <=> ADP + N-Acetyl-L-glutamate 5-phosphate (R02649, EC 2.7.2.8). Catalysed by acetylglutamate kinase: CFSAN001992_13080.
  Uroporphyrinogen I <=> Coproporphyrinogen I. Uroporphyrinogen I <=> Coproporphyrinogen I + 4 CO2 (R04972, EC 4.1.1.37). Catalysed by uroporphyrinogen decarboxylase: hemE.
  Heme <=> Heme O. Heme + H2O + trans,trans-Farnesyl diphosphate <=> Heme O + Diphosphate (R07411, EC 2.5.1.141). Catalysed by heme o synthase: CFSAN001992_09010.
  3-Phospho-D-glycerate <=> 3-Phospho-D-glyceroyl phosphate. ATP + 3-Phospho-D-glycerate <=> ADP + 3-Phospho-D-glyceroyl phosphate (R01512, EC 2.7.2.3). Catalysed by phosphoglycerate kinase: pgk (CFSAN001992_18220).
  3-Phospho-D-glycerate <=> 3-Phosphonooxypyruvate. 3-Phospho-D-glycerate + NAD+ <=> 3-Phosphonooxypyruvate + NADH + H+ (R01513, EC 1.1.1.95). Catalysed by D-3-phosphoglycerate dehydrogenase / 2-oxoglutarate reductase: CFSAN001992_18255.
  L-Serine <=> Pyruvate. L-Serine <=> Pyruvate + Ammonia (R00220, EC 4.3.1.17, 4.3.1.19). Catalysed by L-serine dehydratase: CFSAN001992_00380, CFSAN001992_02340, CFSAN001992_17335, CFSAN001992_18710; threonine dehydratase: CFSAN001992_14145, CFSAN001992_17315.
  L-Serine <=> O-Phospho-L-serine. O-Phospho-L-serine + H2O <=> L-Serine + Orthophosphate (R00582, EC 3.1.3.3). Catalysed by phosphoserine phosphatase: serB (CFSAN001992_11145).
  O-Phospho-L-serine <=> 3-Phosphonooxypyruvate. O-Phospho-L-serine + 2-Oxoglutarate <=> 3-Phosphonooxypyruvate + L-Glutamate (R04173, EC 2.6.1.52). Catalysed by phosphoserine aminotransferase: CFSAN001992_06770.
  L-Cystathionine <=> L-Homocysteine. L-Cystathionine + H2O <=> L-Homocysteine + Ammonia + Pyruvate (R01286, EC 4.4.1.13). Catalysed by cysteine-S-conjugate beta-lyase: CFSAN001992_17740; cysteine-S-conjugate beta-lyase: CFSAN001992_03770, CFSAN001992_04265.
  L-Homocysteine <=> L-Methionine. 5-Methyltetrahydrofolate + L-Homocysteine <=> Tetrahydrofolate + L-Methionine (R00946, EC 2.1.1.13). Catalysed by 5-methyltetrahydrofolate--homocysteine methyltransferase: metH (CFSAN001992_12840).
  2-(2'-Methylthio)ethylmalic acid <=> 3-(2'-Methylthio)ethylmalic acid (R08620, EC 4.2.1.170). Catalysed by 3-isopropylmalate/(R)-2-methylmalate dehydratase large subunit: CFSAN001992_10450.
  2-Oxo-5-methylthiopentanoic acid <=> Homomethionine. 2-Oxo-5-methylthiopentanoic acid + L-Amino acid <=> Homomethionine + 2-Oxo acid (R08622, EC 2.6.1.-). Catalysed by branched-chain amino acid aminotransferase: CFSAN001992_14155.
  L-Homocysteine <=> L-Methionine. 5-Methyltetrahydropteroyltri-L-glutamate + L-Homocysteine <=> Tetrahydropteroyltri-L-glutamate + L-Methionine (R04405, EC 2.1.1.14). Catalysed by 5-methyltetrahydropteroyltriglutamate--homocysteine methyltransferase: CFSAN001992_13860.
  D-Glycerate <=> 2-Phospho-D-glycerate. D-Glycerate + ATP <=> 2-Phospho-D-glycerate + ADP (R08572, EC 2.7.1.165). Catalysed by glycerate 2-kinase: CFSAN001992_17300, CFSAN001992_18770, CFSAN001992_21120.
  2-Phospho-D-glycerate <=> Phosphoenolpyruvate. 2-Phospho-D-glycerate <=> Phosphoenolpyruvate + H2O (R00658, EC 4.2.1.11). Catalysed by enolase 1/2/3: eno (CFSAN001992_18815).
  2-Phospho-D-glycerate <=> 3-Phospho-D-glycerate (R01518, EC 5.4.2.11, 5.4.2.12). Catalysed by 2,3-bisphosphoglycerate-dependent phosphoglycerate mutase: gpmA (CFSAN001992_07585); 2,3-bisphosphoglycerate-independent phosphoglycerate mutase: CFSAN001992_15130; 2,3-bisphosphoglycerate-dependent phosphoglycerate mutase: CFSAN001992_11110.
  Ammonia <=> Carbamoyl phosphate. ATP + Ammonia + HCO3- <=> ADP + Carbamoyl phosphate + H2O (R00150, EC 2.7.2.2). Catalysed by carbamate kinase: CFSAN001992_11640.
  Ammonia <=> L-Glutamine. L-Glutamine + H2O <=> L-Glutamate + Ammonia (R00256, EC 3.5.1.2, 6.3.5.5). Catalysed by glutaminase: CFSAN001992_03955; carbamoyl-phosphate synthase large subunit: carB; carbamoyl-phosphate synthase small subunit: CFSAN001992_10695.
  L-Proline <=> (S)-1-Pyrroline-5-carboxylate. L-Proline + NAD+ <=> (S)-1-Pyrroline-5-carboxylate + NADH + H+ (R01248, EC 1.5.1.2). Catalysed by pyrroline-5-carboxylate reductase: CFSAN001992_09265.
  L-Proline <=> (S)-1-Pyrroline-5-carboxylate. L-Proline + NADP+ <=> (S)-1-Pyrroline-5-carboxylate + NADPH + H+ (R01251, EC 1.5.1.2). Catalysed by pyrroline-5-carboxylate reductase: CFSAN001992_09265.
  L-Proline <=> (S)-1-Pyrroline-5-carboxylate. L-Proline + Quinone <=> (S)-1-Pyrroline-5-carboxylate + Hydroquinone (R01253, EC 1.5.5.2). Catalysed by RHH-type transcriptional regulator, proline utilization regulon repressor / proline dehydrogenase / delta 1-pyrroline-5-carboxylate dehydrogenase: putA (CFSAN001992_06030).
  ATP + Glycerol <=> ADP + sn-Glycerol 3-phosphate (R00847, EC 2.7.1.30). Catalysed by glycerol kinase: glpK (CFSAN001992_13260).
  Links Glycerol and Glycerone. Glycerol + NAD+ <=> Glycerone + NADH + H+ (R01034, EC 1.1.1.6). Catalysed by glycerol dehydrogenase: gldA (CFSAN001992_13145).
  Phosphatidate <=> CDP-diacylglycerol. CDP-diacylglycerol + H2O <=> CMP + Phosphatidate (R01797, EC 3.6.1.26). Catalysed by CDP-diacylglycerol pyrophosphatase: CFSAN001992_13365.
  CDP-diacylglycerol <=> Phosphatidylserine. CDP-diacylglycerol + L-Serine <=> CMP + Phosphatidylserine (R01800, EC 2.7.8.8). Catalysed by CDP-diacylglycerol---serine O-phosphatidyltransferase: pssA (CFSAN001992_20385).
  Phosphatidylserine <=> Phosphatidylethanolamine. Phosphatidylserine <=> Phosphatidylethanolamine + CO2 (R02055, EC 4.1.1.65). Catalysed by phosphatidylserine decarboxylase: psd (CFSAN001992_12120).
  Phosphatidate <=> CDP-diacylglycerol. CTP + Phosphatidate <=> Diphosphate + CDP-diacylglycerol (R01799, EC 2.7.7.41). Catalysed by phosphatidate cytidylyltransferase: cdsA (CFSAN001992_09865).
  Phosphatidate <=> 1-Acyl-sn-glycerol 3-phosphate. Phosphatidate + CoA <=> 1-Acyl-sn-glycerol 3-phosphate + Acyl-CoA (R02241, EC 2.3.1.51). Catalysed by 1-acyl-sn-glycerol-3-phosphate acyltransferase: CFSAN001992_17665.
